One subsystem of GCA_001314995.1 (dienerlab/2026_strain_course), a genome-scale metabolic model of an organism or community that the file does not name: 7 reactions and 2 genes.

1. AMP:diphosphate phospho-D-ribosyltransferase, EC 2.4.2.7
   PRPP + Adenine → H+ + AMP + PPi  (cytosol)
   Genes: CP012938_1_3297
   KEGG R00190; MetaNetX MNXR95482

2. IMP:diphosphate phospho-D-ribosyltransferase, EC 2.4.2.8
   PRPP + HYXN → H+ + PPi + IMP  (cytosol)
   KEGG R01132; MetaNetX MNXR100752

3. GMP:diphosphate 5-phospho-alpha-D-ribosyltransferase, EC 2.4.2.22
   PRPP + Guanine → H+ + PPi + GMP  (cytosol)
   Genes: CP012938_1_3297
   KEGG R01229; MetaNetX MNXR100409

4. XMP:pyrophosphate phosphoribosyltransferase, EC 2.4.2.22
   PRPP + XAN → H+ + PPi + XMP  (cytosol)
   Genes: CP012938_1_275
   KEGG R02142; MetaNetX MNXR105243

5. 6-thioinosine 5'-monophosphate:diphosphate phospho-D-ribosyltransferase, EC 2.4.2.8
   PRPP + Mercaptopurine ⇌ PPi + 6-Thioinosine 5'-monophosphate  (cytosol)
   KEGG R08237; MetaNetX MNXR95099

6. 6-methylthiopurine 5'-monophosphate ribonucleotide:diphosphate phospho-D-ribosyltransferase, EC 2.4.2.8
   PRPP + 6-Methylmercaptopurine → PPi + 6-Methylthioinosine-5'-monophosphate  (cytosol)
   KEGG R08238; MetaNetX MNXR111796

7. 6-thioguanosine monophosphate:diphosphate phospho-D-ribosyltransferase, EC 2.4.2.8
   PRPP + Thioguanine ⇌ PPi + 6-Thioguanosine monophosphate  (cytosol)
   KEGG R08245; MetaNetX MNXR104799

Genes: CP012938_1_3297, CP012938_1_275

Subsystem: guanine and guanosine salvage II